Cell Envelope Biosynthesis in an organism or community that the file does not name
Subsystem of bin30.mdl (vicru93/Community-scale-metabolic-modelling-in-AD), a genome-scale metabolic model of an organism or community that the file does not name. It holds 4 reactions and 3 genes.
The model file names no subsystems; reactions are grouped by the subsystem or pathway that their identifiers have in BiGG, VMH, KEGG or MetaCyc, so a group may be only a fragment of its pathway.

1. acyl-[acyl-carrier-protein] synthetase  (n-C16:1) (rxn08017_c0), EC 6.2.1.20
   ATP + ACP + hexadecenoate -> PPi + AMP + 2 H+ + Hexadecenoyl-ACP  (cytosol)
   Genes: bin30.fa_assembly.RAST.CDS.931_mRNA and bin30.fa_assembly.RAST.CDS.931
   MetaNetX MNXR135718

2. laurate-[acyl-carrier-protein] ligase (rxn08020_c0), EC 6.2.1.20
   ATP + ddca + ACP -> PPi + AMP + H+ + Dodecanoyl-ACP  (cytosol)
   Genes: bin30.fa_assembly.RAST.CDS.931_mRNA and bin30.fa_assembly.RAST.CDS.931
   MetaNetX MNXR117984

3. acyl-[acyl-carrier-protein] synthetase  (n-C14:1) (rxn08015_c0), EC 6.2.1.20
   ATP + ACP + tetradecenoate -> PPi + AMP + 2 H+ + Tetradecenoyl-ACP  (cytosol)
   Genes: bin30.fa_assembly.RAST.CDS.931_mRNA and bin30.fa_assembly.RAST.CDS.931
   MetaNetX MNXR135716

4. enoyl-[acyl-carrier-protein] reductase (NADH) (n-C18:0) (rxn08396_c0), EC 1.3.1.9
   NADH + H+ + trans-octadec-2-enoyl-[acyl-carrier protein] <-> NAD + Octadecanoyl-ACP  (cytosol)
   Genes: bin30.fa_assembly.RAST.CDS.938
   MetaNetX MNXR135785